Lactobacillus reuteri strain 111v (Tjmoutinho/Lactobacillus): Thiamine metabolism
Organism: Limosilactobacillus reuteri
8 reactions and 8 genes.
The model file names no subsystems; reactions are grouped by the subsystem or pathway that their identifiers have in BiGG, VMH, KEGG or MetaCyc, so a group may be only a fragment of its pathway.

- ATP + Thiamin <-> AMP + TPP + H+ in the cytosol. ATP:thiamine diphosphotransferase (EC 2.7.6.2), encoded by 1598_._329_._peg_._1914.
- ATP + H+ + Thiamine phosphate <-> ADP + TPP in the cytosol. ATP:thiamin-phosphate phosphotransferase (EC 2.7.4.16), encoded by 1598_._329_._peg_._1618.
- H2O + Thiamin -> H+ + Toxopyrimidine + 4-Methyl-5--2-hydroxyethyl-thiazole in the cytosol. Thiamin hydrolase (EC 3.5.99.2), encoded by 1598_._329_._peg_._1489.
- ATP + Toxopyrimidine <-> ADP + H+ + 4-Amino-5-phosphomethyl-2-methylpyrimidine in the cytosol. ATP:4-amino-5-hydroxymethyl-2-methylpyrimidine 5-phosphotransferase (EC 2.7.1.49), encoded by 1598_._329_._peg_._1835 or 1598_._329_._peg_._489.
- ATP + H+ + 4-Amino-5-phosphomethyl-2-methylpyrimidine <-> ADP + 4-Amino-2-methyl-5-diphosphomethylpyrimidine in the cytosol. ATP:4-amino-2-methyl-5-phosphomethylpyrimidine phosphotransferase (EC 2.7.4.7), encoded by 1598_._329_._peg_._1835 or 1598_._329_._peg_._489.
- 4-Methyl-5--2-phosphoethyl-thiazole + 4-Amino-2-methyl-5-diphosphomethylpyrimidine <-> PPi + Thiamine phosphate in the cytosol. 2-methyl-4-amino-5-hydroxymethylpyrimidine-diphosphate:4-methyl-5-(2-phosphoethyl)-thiazole 2-methyl-4-aminopyridine-5-methenyltransferase (EC 2.5.1.3), encoded by 1598_._329_._peg_._488.
- ATP + 4-Methyl-5--2-hydroxyethyl-thiazole <-> ADP + H+ + 4-Methyl-5--2-phosphoethyl-thiazole in the cytosol. ATP:4-methyl-5-(2-hydroxyethyl)-thiazole 2-phosphotransferase (EC 2.7.1.50), encoded by 1598_._329_._peg_._552.
- Pyruvate + H+ + Glyceraldehyde3-phosphate -> CO2 + 1-deoxy-D-xylulose5-phosphate in the cytosol. 1-Deoxy-D-xylulose-5-phosphate pyruvate-lyase (carboxylating) (EC 2.2.1.7), encoded by 1598_._329_._peg_._1575.